One subsystem of SRR22360819_bin.26 (ParkinsonLab/Chicken_microbiome), a genome-scale metabolic model of an organism or community that the file does not name: 6 reactions and 2 genes.

- NAD + Lithocholate <=> H+ + NADH + 3-Oxo-5beta-cholanate in the cytosol. 3alpha-Hydroxy-5beta-cholanate:NAD+ oxidoreductase (EC 1.1.1.52), encoded by k141_4637_11222_12742.
- NAD + Cholate <=> H+ + NADH + (5beta,7alpha,12alpha)-7,12-dihydroxy-3-oxocholan-24-oate in the cytosol. 3,7,12-trioxo-5beta-cholanate dehydrogenase (EC 1.1.1.52), encoded by k141_4637_11222_12742.
- H+ + NADH + 12-alpha-hydroxy-3 oxochol-4-enoate => NAD + (5beta,12alpha)-12-hydroxy-3-oxocholan-24-oate in the cytosol. rxn43871_c0 (EC 1.3.1.114), encoded by k141_4637_10093_11214.
- NAD + Deoxycholate <=> H+ + NADH + (5beta,12alpha)-12-hydroxy-3-oxocholan-24-oate in the cytosol. 3alpha-hydroxycholanate dehydrogenase (NAD+) utilizing DCA (EC 1.1.1.52), encoded by k141_4637_11222_12742.
- NAD [cytosol] + Cholate [extracellular space] <=> H+ [cytosol] + NADH [cytosol] + (5beta,7alpha,12alpha)-7,12-dihydroxy-3-oxocholan-24-oate [extracellular space]. 3-alpha hydroxysteroid dehydrogenase, NAD+ dependent (EC 1.1.1.52), encoded by k141_4637_11222_12742.
- H+ + NADH + 3-oxochol-4-en-24-oate-c0 => NAD + 3-Oxo-5beta-cholanate in the cytosol. 3-dehydro-bile acid Δ4,6-reductase (EC 1.3.1.114), encoded by k141_4637_10093_11214.

Genes: k141_4637_11222_12742, k141_4637_10093_11214

Subsystem: bile acid 7beta-dehydroxylation